# Biosynthesis of secondary metabolites - Xanthomonas campestris pv. campestris 8004 (part 2 of 3)
KEGG pathway xcb01110
Organism: Xanthomonas campestris pv. campestris 8004 (Prokaryotes > Bacteria > other Gammaproteobacteria > Xanthomonas)
Derived from the reference map by orthology, which does not show that the pathway is active here.

## Ubiquinone biosynthesis, prokaryotes, chorismate (+ polyprenyl-PP) => ubiquinol (module M00117, partly present)
Step 5: 2-Polyprenyl-6-hydroxyphenol <=> 2-Polyprenyl-6-methoxyphenol. 2-Polyprenyl-6-hydroxyphenol + S-Adenosyl-L-methionine <=> 2-Polyprenyl-6-methoxyphenol + S-Adenosyl-L-homocysteine (R08769, EC 2.1.1.222). Catalysed by 2-polyprenyl-6-hydroxyphenyl methylase / 3-demethylubiquinone-9 3-methyltransferase: XC_1846.
Step 6: 2-Polyprenyl-6-methoxyphenol <=> 2-Methoxy-6-all-trans-polyprenyl-1,4-benzoquinol. 2-Polyprenyl-6-methoxyphenol + Oxygen <=> 2-Methoxy-6-all-trans-polyprenyl-1,4-benzoquinol + H2O (R12658, EC 1.14.13.-). Catalysed by 2-octaprenyl-6-methoxyphenol hydroxylase: XC_3433.
Step 7: 2-Methoxy-6-all-trans-polyprenyl-1,4-benzoquinol <=> 5-Methoxy-2-methyl-3-(all-trans-polyprenyl)benzene-1,4-diol. S-Adenosyl-L-methionine + 2-Methoxy-6-all-trans-polyprenyl-1,4-benzoquinol <=> S-Adenosyl-L-homocysteine + 5-Methoxy-2-methyl-3-(all-trans-polyprenyl)benzene-1,4-diol (R09737, EC 2.1.1.201). Catalysed by demethylmenaquinone methyltransferase / 2-methoxy-6-polyprenyl-1,4-benzoquinol methylase: XC_0673.
Step 8: 5-Methoxy-2-methyl-3-(all-trans-polyprenyl)benzene-1,4-diol <=> 3-Demethylubiquinol. 5-Methoxy-2-methyl-3-(all-trans-polyprenyl)benzene-1,4-diol + Reduced acceptor + Oxygen <=> 3-Demethylubiquinol + Acceptor + H2O (R12067, EC 1.14.99.60). Catalysed by 3-demethoxyubiquinol 3-hydroxylase: XC_3432; 3-demethoxyubiquinol 3-hydroxylase: XC_0489.
Step 9: 3-Demethylubiquinol <=> Ubiquinol. S-Adenosyl-L-methionine + 3-Demethylubiquinol <=> S-Adenosyl-L-homocysteine + Ubiquinol (R12657, EC 2.1.1.64). Catalysed by 2-polyprenyl-6-hydroxyphenyl methylase / 3-demethylubiquinone-9 3-methyltransferase: XC_1846.

## Trehalose biosynthesis, D-glucose-1P => trehalose (module M00565, partly present)
Step 1: D-Glucose 1-phosphate <=> ADP-glucose. Reaction R00948. No gene is listed for this step.
Step 2: ADP-glucose <=> Amylose. ADP-glucose + Amylose <=> ADP + Amylose (R02421, EC 2.4.1.21). Catalysed by starch synthase: XC_0421.
Step 3: Amylose <=> Starch (R02110, EC 2.4.1.18). Catalysed by 1,4-alpha-glucan branching enzyme: XC_0143, XC_0422.
Step 4: Starch <=> Maltodextrin. Starch + n H2O <=> (n+1) Maltodextrin (R11261, EC 3.2.1.68). Catalysed by isoamylase: XC_0427, XC_1047.
Step 5: Maltodextrin <=> 1-alpha-D-[(1->4)-alpha-D-Glucosyl](n-1)-alpha-D-glucopyranoside (R01824, EC 5.4.99.15). Catalysed by (1->4)-alpha-D-glucan 1-alpha-D-glucosylmutase: XC_0425.
Step 6: 1-alpha-D-[(1->4)-alpha-D-Glucosyl](n-1)-alpha-D-glucopyranoside <=> alpha,alpha-Trehalose. 1-alpha-D-[(1->4)-alpha-D-Glucosyl](n-1)-alpha-D-glucopyranoside + H2O <=> alpha,alpha-Trehalose + Maltodextrin (R11256, EC 3.2.1.141). Catalysed by maltooligosyltrehalose trehalohydrolase: XC_0423.

## Ornithine-ammonia cycle (module M00978, partly present)
Step 1: Ammonia <=> L-Glutamine. ATP + L-Glutamate + Ammonia <=> ADP + Orthophosphate + L-Glutamine (R00253, EC 6.3.1.2). Catalysed by glutamine synthetase: XC_0194, XC_1768, XC_1770.
Step 2: L-Glutamine <=> Carbamoyl phosphate. 2 ATP + L-Glutamine + HCO3- + H2O <=> 2 ADP + Orthophosphate + L-Glutamate + Carbamoyl phosphate (R00575, EC 6.3.5.5). Catalysed by carbamoyl-phosphate synthase large subunit: XC_2346; carbamoyl-phosphate synthase small subunit: XC_2348.
Step 3: Carbamoyl phosphate <=> L-Citrulline. Reaction R01398. No gene is listed for this step.
Step 4: L-Citrulline <=> N-(L-Arginino)succinate. ATP + L-Citrulline + L-Aspartate <=> AMP + Diphosphate + N-(L-Arginino)succinate (R01954, EC 6.3.4.5). Catalysed by argininosuccinate synthase: XC_1871.
Step 5: N-(L-Arginino)succinate <=> L-Arginine. N-(L-Arginino)succinate <=> Fumarate + L-Arginine (R01086, EC 4.3.2.1). Catalysed by argininosuccinate lyase: XC_1876.
Step 6: L-Arginine <=> CO2 + Ammonia. Reaction R13308. No gene is listed for this step.

## C10-C20 isoprenoid biosynthesis, bacteria (module M00364, partly present)
Step 1: Dimethylallyl diphosphate + Isopentenyl diphosphate <=> Geranyl diphosphate. Dimethylallyl diphosphate + Isopentenyl diphosphate <=> Diphosphate + Geranyl diphosphate (R01658, EC 2.5.1.1). Catalysed by farnesyl diphosphate synthase: geranyltranstransferase (XC_1516).
Step 2: Geranyl diphosphate + Isopentenyl diphosphate <=> trans,trans-Farnesyl diphosphate. Geranyl diphosphate + Isopentenyl diphosphate <=> Diphosphate + trans,trans-Farnesyl diphosphate (R02003, EC 2.5.1.10). Catalysed by farnesyl diphosphate synthase: geranyltranstransferase.
Step 3: trans,trans-Farnesyl diphosphate + Isopentenyl diphosphate <=> Geranylgeranyl diphosphate. Reaction R02061. No gene is listed for this step.

## Further reactions
  3-Oxo-OPC8-CoA <=> OPC6-CoA. OPC6-CoA + Acetyl-CoA <=> CoA + 3-Oxo-OPC8-CoA (R07891, EC 2.3.1.16). Catalysed by acetyl-CoA acyltransferase: XC_2206.
  3-Oxo-OPC6-CoA <=> OPC4-CoA. OPC4-CoA + Acetyl-CoA <=> CoA + 3-Oxo-OPC6-CoA (R07895, EC 2.3.1.16). Catalysed by acetyl-CoA acyltransferase: XC_2206.
  3-Oxo-OPC4-CoA <=> (+)-7-Isojasmonic acid CoA. (+)-7-Isojasmonic acid CoA + Acetyl-CoA <=> CoA + 3-Oxo-OPC4-CoA (R07899, EC 2.3.1.16). Catalysed by acetyl-CoA acyltransferase: XC_2206.
  Acetyl-CoA <=> Acetoacetyl-CoA. 2 Acetyl-CoA <=> CoA + Acetoacetyl-CoA (R00238, EC 2.3.1.16, 2.3.1.9). Catalysed by acetyl-CoA C-acetyltransferase: XC_0204, XC_2943; acetyl-CoA acyltransferase: XC_2206.
  1,4-Dihydroxy-2-naphthoyl-CoA <=> 1,4-Dihydroxy-2-naphthoate. 1,4-Dihydroxy-2-naphthoyl-CoA + H2O <=> 1,4-Dihydroxy-2-naphthoate + CoA (R07262, EC 3.1.2.28). Catalysed by 1,4-dihydroxy-2-naphthoyl-CoA hydrolase: XC_0187.
  2-Phosphoglycolate <=> Glycolate. 2-Phosphoglycolate + H2O <=> Glycolate + Orthophosphate (R01334, EC 3.1.3.18). Catalysed by phosphoglycolate phosphatase: XC_0581, XC_0977, XC_3649.
  Hydrogen peroxide <=> Oxygen. 2 Hydrogen peroxide <=> Oxygen + 2 H2O (R00009, EC 1.11.1.6). Catalysed by catalase: XC_3139, XC_3993, XC_4037.
  Glyoxylate + L-Glutamate <=> 2-Oxoglutarate + Glycine. Glycine + 2-Oxoglutarate <=> Glyoxylate + L-Glutamate (R00372, EC 2.6.1.-). Catalysed by 2-aminoadipate transaminase: XC_2351.
  Glycine <=> L-Serine. 5,10-Methylenetetrahydrofolate + Glycine + H2O <=> Tetrahydrofolate + L-Serine (R00945, EC 2.1.2.1). Catalysed by glycine hydroxymethyltransferase: XC_3544.
  Hydroxypyruvate <=> D-Glycerate. D-Glycerate + NAD+ <=> Hydroxypyruvate + NADH + H+ (R01388, EC 1.1.1.81). Catalysed by glyoxylate/hydroxypyruvate/2-ketogluconate reductase: XC_1568.
  Hydroxypyruvate <=> D-Glycerate. D-Glycerate + NADP+ <=> Hydroxypyruvate + NADPH + H+ (R01392, EC 1.1.1.79, 1.1.1.81). Catalysed by glyoxylate/hydroxypyruvate/2-ketogluconate reductase: XC_1568.
  Glycine <=> Ammonia. Glycine + Tetrahydrofolate + NAD+ <=> 5,10-Methylenetetrahydrofolate + Ammonia + CO2 + NADH + H+ (R01221, EC 1.4.1.27). Catalysed by glycine cleavage system P protein (glycine dehydrogenase): XC_3135; dihydrolipoyl dehydrogenase: XC_2751, XC_3689; glycine cleavage system T protein (aminomethyltransferase): XC_1232; glycine cleavage system H protein: XC_1233.
  Demethylmenaquinol <=> Menaquinol. Demethylmenaquinol + S-Adenosyl-L-methionine <=> Menaquinol + S-Adenosyl-L-homocysteine (R09736, EC 2.1.1.163). Catalysed by demethylmenaquinone methyltransferase / 2-methoxy-6-polyprenyl-1,4-benzoquinol methylase: XC_0673.
  3,4-Dihydroxy-L-phenylalanine <=> 4,5-seco-Dopa. 3,4-Dihydroxy-L-phenylalanine + Oxygen <=> 4,5-seco-Dopa (R08836, EC 1.13.11.-). Catalysed by 4,5-DOPA dioxygenase extradiol: XC_3737.
  D-Fructose 6-phosphate <=> D-Mannose 6-phosphate. D-Mannose 6-phosphate <=> D-Fructose 6-phosphate (R00772, EC 5.3.1.8). Catalysed by mannose-1-phosphate guanylyltransferase / mannose-6-phosphate isomerase: XC_3609.
  D-Mannose 6-phosphate <=> D-Mannose 1-phosphate (R01818, EC 5.4.2.8). Catalysed by phosphomannomutase / phosphoglucomutase: phosphoglucomutase (XC_3608), XC_3941.
  D-Mannose 1-phosphate <=> GDP-mannose. GTP + D-Mannose 1-phosphate <=> Diphosphate + GDP-mannose (R00885, EC 2.7.7.13). Catalysed by mannose-1-phosphate guanylyltransferase / mannose-6-phosphate isomerase: XC_3609.
  L-Galactose <=> L-Galactono-1,4-lactone. L-Galactose + NAD+ <=> L-Galactono-1,4-lactone + NADH + H+ (R07675, EC 1.1.1.122). Catalysed by D-threo-aldose 1-dehydrogenase: XC_0150, XC_4155.
  Isopenicillin N <=> Penicillin N (R04147, EC 5.1.1.17). Catalysed by isopenicillin-N epimerase: XC_3030.
  Anthraniloyl-CoA <=> 2-Methylquinolin-4-ol. Anthraniloyl-CoA + 2 Malonyl-CoA <=> 2-Methylquinolin-4-ol + 3 CO2 + 3 CoA (R12049, EC 2.3.1.-). Catalysed by acyl carrier protein: XC_3226, XC_4101.
  Indoleglycerol phosphate <=> Indole. Indoleglycerol phosphate <=> Indole + D-Glyceraldehyde 3-phosphate (R02340, EC 4.2.1.20). Catalysed by tryptophan synthase alpha chain: XC_1577; tryptophan synthase beta chain: XC_1575.
  L-Methionine <=> S-Adenosyl-L-methionine. Orthophosphate + Diphosphate + S-Adenosyl-L-methionine <=> ATP + L-Methionine + H2O (R00177, EC 2.5.1.6). Catalysed by S-adenosylmethionine synthetase: XC_3471.
  L-Tryptophan <=> 7-Chloro-L-tryptophan. L-Tryptophan + FADH2 + Cl- + Oxygen + H+ <=> 7-Chloro-L-tryptophan + FAD + 2 H2O (R09570, EC 1.14.19.9). Catalysed by tryptophan 7-halogenase: XC_1287, XC_4056, XC_4225.
  Prephenate <=> L-Arogenate. Oxaloacetate + L-Arogenate <=> L-Aspartate + Prephenate (R01731, EC 2.6.1.57). Catalysed by aromatic-amino-acid transaminase: XC_0100.
  L-Arogenate <=> L-Phenylalanine. L-Arogenate <=> L-Phenylalanine + H2O + CO2 (R00691, EC 4.2.1.51, 4.2.1.91). Catalysed by cyclohexadienyl dehydratase: XC_0623; chorismate mutase / prephenate dehydratase: XC_2644.
  O-Acetyl-L-serine + Hydrogen sulfide <=> L-Cysteine. O-Acetyl-L-serine + Hydrogen sulfide <=> L-Cysteine + Acetate (R00897, EC 2.5.1.47). Catalysed by cysteine synthase: XC_0982, XC_3655.
  L-Glutamate + L-Cysteine => gamma-L-Glutamyl-L-cysteine. ATP + L-Glutamate + L-Cysteine <=> ADP + Orthophosphate + gamma-L-Glutamyl-L-cysteine (R00894, EC 6.3.2.2). Catalysed by glutamate---cysteine ligase: XC_0768.
  L-Histidine => Hercynine. L-Histidine + 3 S-Adenosyl-L-methionine + H+ <=> Hercynine + 3 S-Adenosyl-L-homocysteine (R01169, EC 2.1.1.44). Catalysed by L-histidine Nalpha-methyltransferase: XC_0177.
  trans,trans-Farnesyl diphosphate <=> di-trans,poly-cis-Undecaprenyl diphosphate. trans,trans-Farnesyl diphosphate + 8 Isopentenyl diphosphate <=> di-trans,poly-cis-Undecaprenyl diphosphate + 8 Diphosphate (R06447, EC 2.5.1.31). Catalysed by undecaprenyl diphosphate synthase: XC_2869.
  trans,trans-Farnesyl diphosphate <=> all-trans-Octaprenyl diphosphate. trans,trans-Farnesyl diphosphate + 5 Isopentenyl diphosphate <=> all-trans-Octaprenyl diphosphate + 5 Diphosphate (R09248, EC 2.5.1.90). Catalysed by octaprenyl-diphosphate synthase: XC_1377.
  Protein C-terminal S-farnesyl-L-cysteine <=> Protein C-terminal S-farnesyl-L-cysteine methyl ester. S-Adenosyl-L-methionine + Protein C-terminal S-farnesyl-L-cysteine <=> S-Adenosyl-L-homocysteine + Protein C-terminal S-farnesyl-L-cysteine methyl ester (R04496, EC 2.1.1.100). Catalysed by protein-S-isoprenylcysteine O-methyltransferase: XC_0112.
  Acyl-carrier protein + Malonyl-CoA <=> Malonyl-[acyl-carrier protein]. Malonyl-CoA + Acyl-carrier protein <=> CoA + Malonyl-[acyl-carrier protein] (R01626, EC 2.3.1.39). Catalysed by [acyl-carrier-protein] S-malonyltransferase: XC_0578, XC_3228.
  Acetyl-CoA <=> Malonyl-CoA. ATP + Acetyl-CoA + HCO3- <=> ADP + Orthophosphate + Malonyl-CoA (R00742, EC 6.4.1.2). Catalysed by acetyl-CoA carboxylase, biotin carboxylase subunit: XC_0527; acetyl-CoA carboxylase carboxyl transferase subunit alpha: XC_2881; acetyl-CoA carboxylase carboxyl transferase subunit beta: XC_1578; acetyl-CoA carboxylase biotin carboxyl carrier protein: XC_0529.
  Acetaldehyde <=> Acetate. Acetaldehyde + NAD+ + H2O <=> Acetate + NADH + H+ (R00710, EC 1.2.1.3). Catalysed by aldehyde dehydrogenase (NAD+): XC_3421.
  Acetate <=> Acetyl-CoA. ATP + Acetate + CoA <=> AMP + Diphosphate + Acetyl-CoA (R00235, EC 6.2.1.1). Catalysed by acetyl-CoA synthetase: XC_4149.
  Propanoyl-CoA + Acetyl-CoA <=> 2-Methylacetoacetyl-CoA. Propanoyl-CoA + Acetyl-CoA <=> CoA + 2-Methylacetoacetyl-CoA (R00927, EC 2.3.1.16). Catalysed by acetyl-CoA acyltransferase: XC_2206.
  cis-beta-D-Glucosyl-2-hydroxycinnamate <=> cis-2-Hydroxycinnamate. cis-beta-D-Glucosyl-2-hydroxycinnamate + H2O <=> cis-2-Hydroxycinnamate + D-Glucose (R04998, EC 3.2.1.21). Catalysed by beta-glucosidase: XC_1217, XC_2461, XC_2834, XC_3159, XC_3886, XC_4197.
  Acetaldehyde <=> Acetate. Acetaldehyde + NADP+ + H2O <=> Acetate + NADPH + H+ (R00711, EC 1.2.1.-). Catalysed by aldehyde dehydrogenase: XC_0104.
  Malonyl-CoA <=> Dodecanoyl-[acyl-carrier protein]. Malonyl-CoA + Acetyl-CoA <=> Dodecanoyl-[acyl-carrier protein] (R11671). Catalysed by 3-oxoacyl-[acyl-carrier protein] reductase: XC_0396, XC_3227, XC_4092; [acyl-carrier-protein] S-malonyltransferase: XC_0578, XC_3228.
  Pyruvate <=> Phosphoenolpyruvate. ATP + Pyruvate + H2O <=> AMP + Phosphoenolpyruvate + Orthophosphate (R00199, EC 2.7.9.2). Catalysed by pyruvate, water dikinase: XC_1952.
  Pyruvate <=> Phosphoenolpyruvate. ATP + Pyruvate <=> ADP + Phosphoenolpyruvate (R00200, EC 2.7.1.40). Catalysed by pyruvate kinase: XC_0978.
  Pyruvate <=> Acetyl-CoA. Pyruvate + CoA + NAD+ <=> Acetyl-CoA + CO2 + NADH + H+ (R00209, EC 1.2.1.104). Catalysed by pyruvate dehydrogenase E1 component: XC_0588; dihydrolipoyl dehydrogenase: XC_2751, XC_3689; pyruvate dehydrogenase E2 component (dihydrolipoyllysine-residue acetyltransferase): XC_3691.
  Feruloyl-CoA <=> 4-Hydroxy-3-methoxyphenyl-beta-hydroxypropanoyl-CoA. Feruloyl-CoA + H2O <=> 4-Hydroxy-3-methoxyphenyl-beta-hydroxypropanoyl-CoA (R05772, EC 4.1.2.61). Catalysed by feruloyl-CoA hydratase/lyase: XC_3420.
  4-Hydroxy-3-methoxyphenyl-beta-hydroxypropanoyl-CoA <=> 4-Hydroxy-3-methoxy-benzaldehyde. 4-Hydroxy-3-methoxyphenyl-beta-hydroxypropanoyl-CoA <=> 4-Hydroxy-3-methoxy-benzaldehyde + Acetyl-CoA (R05773, EC 4.1.2.61). Catalysed by feruloyl-CoA hydratase/lyase: XC_3420.
  Sinapyl alcohol <=> Syringyl lignin (R03919, EC 1.11.1.21). Catalysed by catalase-peroxidase: XC_3037.
  Dopamine <=> 3,4-Dihydroxyphenylacetaldehyde. Dopamine + H2O + Oxygen <=> 3,4-Dihydroxyphenylacetaldehyde + Ammonia + Hydrogen peroxide (R04300, EC 1.4.3.4). Catalysed by monoamine oxidase: XC_0886.
  L-Tyrosine <=> 3-(4-Hydroxyphenyl)pyruvate. L-Tyrosine + 2-Oxoglutarate <=> 3-(4-Hydroxyphenyl)pyruvate + L-Glutamate (R00734, EC 2.6.1.57, 2.6.1.9). Catalysed by histidinol-phosphate aminotransferase: XC_0889, XC_2379, XC_2665; aromatic-amino-acid transaminase: XC_0100.
  Coniferyl alcohol <=> Guaiacyl lignin (R02596, EC 1.11.1.21). Catalysed by catalase-peroxidase: XC_3037.
  4-Coumaryl alcohol <=> p-Hydroxyphenyl lignin (R04007, EC 1.11.1.21). Catalysed by catalase-peroxidase: XC_3037.
  Dimethylallyl diphosphate <=> tRNA containing 6-isopentenyladenosine. Dimethylallyl diphosphate + tRNA adenine <=> Diphosphate + tRNA containing 6-isopentenyladenosine (R01122, EC 2.5.1.75). Catalysed by tRNA dimethylallyltransferase: XC_2516.
  Dimethylallyl diphosphate <=> 1-Hydroxy-2-methyl-2-butenyl 4-diphosphate. Dimethylallyl diphosphate + 2 Oxidized ferredoxin + H2O <=> 1-Hydroxy-2-methyl-2-butenyl 4-diphosphate + 2 Reduced ferredoxin + 2 H+ (R08210, EC 1.17.7.4). Catalysed by 4-hydroxy-3-methylbut-2-en-1-yl diphosphate reductase: XC_3085.
  Menaquinone <=> Menaquinol. Menaquinone + H+ + NADH <=> Menaquinol + NAD+ (R02964, EC 1.6.5.2). Catalysed by NAD(P)H dehydrogenase (quinone): XC_0060; NAD(P)H dehydrogenase (quinone): XC_3371, XC_3739; NAD(P)H dehydrogenase (quinone): XC_0333.
  2,3-Dihydroxybenzoate <=> Enterochelin. 6 ATP + 3 2,3-Dihydroxybenzoate + 3 L-Serine <=> Enterochelin + 6 AMP + 6 Diphosphate (R07644, EC 6.3.2.14). Catalysed by L-serine---[L-seryl-carrier protein] ligase: XC_3952.
  Phylloquinol <=> Phylloquinone. Phylloquinone + NADH + H+ <=> Phylloquinol + NAD+ (R03816, EC 1.6.5.2). Catalysed by NAD(P)H dehydrogenase (quinone): XC_0060; NAD(P)H dehydrogenase (quinone): XC_3371, XC_3739; NAD(P)H dehydrogenase (quinone): XC_0333.
  L-Valine <=> 3-Methyl-2-oxobutanoic acid. L-Valine + Pyruvate <=> 3-Methyl-2-oxobutanoic acid + L-Alanine (R01215, EC 2.6.1.66). Catalysed by alanine-synthesizing transaminase: XC_0800.
  L-Valine <=> 3-Methyl-2-oxobutanoic acid. L-Valine + H2O + NAD+ <=> 3-Methyl-2-oxobutanoic acid + Ammonia + NADH + H+ (R01434, EC 1.4.1.9). Catalysed by leucine dehydrogenase: XC_2941.
  L-Isoleucine <=> (S)-3-Methyl-2-oxopentanoic acid. L-Isoleucine + NAD+ + H2O <=> (S)-3-Methyl-2-oxopentanoic acid + Ammonia + NADH + H+ (R02196, EC 1.4.1.9). Catalysed by leucine dehydrogenase: XC_2941.
  2-Oxoglutarate <=> Succinyl-CoA. 2-Oxoglutarate + CoA + NAD+ <=> Succinyl-CoA + CO2 + NADH + H+ (R08549, EC 1.2.1.105). Catalysed by 2-oxoglutarate dehydrogenase E1 component: XC_2749; dihydrolipoyl dehydrogenase: XC_2751, XC_3689; 2-oxoglutarate dehydrogenase E2 component (dihydrolipoamide succinyltransferase): XC_2750.
  L-Glutamate <=> 2-Oxoglutarate. 2 L-Glutamate + NADP+ <=> L-Glutamine + 2-Oxoglutarate + NADPH + H+ (R00114, EC 1.4.1.13). Catalysed by glutamate synthase (NADPH) large chain: XC_0032; glutamate synthase (NADPH) small chain: XC_0031.
  L-Glutamate <=> L-Glutamyl 5-phosphate. ATP + L-Glutamate <=> ADP + L-Glutamyl 5-phosphate (R00239, EC 2.7.2.11). Catalysed by glutamate 5-kinase: XC_1879.
  L-Glutamate <=> N-Acetyl-L-glutamate. Acetyl-CoA + L-Glutamate <=> CoA + N-Acetyl-L-glutamate (R00259, EC 2.3.1.1). Catalysed by bifunctional N-acetylglutamate synthase/kinase: XC_1873.
  N-Acetyl-L-glutamate <=> N-Acetyl-L-glutamate 5-phosphate. ATP + N-Acetyl-L-glutamate <=> ADP + N-Acetyl-L-glutamate 5-phosphate (R02649, EC 2.7.2.8). Catalysed by bifunctional N-acetylglutamate synthase/kinase: XC_1873.
  Uroporphyrinogen I <=> Coproporphyrinogen I. Uroporphyrinogen I <=> Coproporphyrinogen I + 4 CO2 (R04972, EC 4.1.1.37). Catalysed by uroporphyrinogen decarboxylase: XC_1265.
  Heme <=> Heme O. Heme + H2O + trans,trans-Farnesyl diphosphate <=> Heme O + Diphosphate (R07411, EC 2.5.1.141). Catalysed by heme o synthase: XC_3896.
  Heme O <=> Heme A. Heme O + H2O + 2 Acceptor <=> Heme A + 2 Reduced acceptor (R07412, EC 1.17.99.9). Catalysed by heme a synthase: XC_3897.
  3-Phospho-D-glycerate <=> 3-Phospho-D-glyceroyl phosphate. ATP + 3-Phospho-D-glycerate <=> ADP + 3-Phospho-D-glyceroyl phosphate (R01512, EC 2.7.2.3). Catalysed by phosphoglycerate kinase: XC_0976.
  3-Phospho-D-glycerate <=> 3-Phosphonooxypyruvate. 3-Phospho-D-glycerate + NAD+ <=> 3-Phosphonooxypyruvate + NADH + H+ (R01513, EC 1.1.1.95). Catalysed by D-3-phosphoglycerate dehydrogenase / 2-oxoglutarate reductase: XC_0020, XC_2364.
  L-Serine <=> Pyruvate. L-Serine <=> Pyruvate + Ammonia (R00220, EC 4.3.1.17, 4.3.1.19). Catalysed by L-serine dehydratase: XC_1255; threonine dehydratase: XC_0391, XC_0838.
  O-Phospho-L-serine <=> 3-Phosphonooxypyruvate. O-Phospho-L-serine + 2-Oxoglutarate <=> 3-Phosphonooxypyruvate + L-Glutamate (R04173, EC 2.6.1.52). Catalysed by phosphoserine aminotransferase: XC_2645.
  L-Serine <=> L-Cysteine. L-Serine + Hydrogen sulfide <=> L-Cysteine + H2O (R00891, EC 4.2.1.22). Catalysed by cystathionine beta-synthase: XC_3636.
  L-Serine <=> L-Cystathionine. L-Serine + L-Homocysteine <=> L-Cystathionine + H2O (R01290, EC 4.2.1.22). Catalysed by cystathionine beta-synthase: XC_3636.
  L-Cystathionine <=> L-Cysteine. L-Cystathionine + H2O <=> L-Cysteine + Ammonia + 2-Oxobutanoate (R01001, EC 4.4.1.1). Catalysed by cystathionine gamma-lyase: XC_3635.
  L-Homocysteine <=> L-Methionine. 5-Methyltetrahydrofolate + L-Homocysteine <=> Tetrahydrofolate + L-Methionine (R00946, EC 2.1.1.13). Catalysed by 5-methyltetrahydrofolate--homocysteine methyltransferase: XC_2724, XC_2725.
  2-(2'-Methylthio)ethylmalic acid <=> 3-(2'-Methylthio)ethylmalic acid (R08620, EC 4.2.1.170). Catalysed by 3-isopropylmalate/(R)-2-methylmalate dehydratase large subunit: XC_0833.
  2-Oxo-5-methylthiopentanoic acid <=> Homomethionine. 2-Oxo-5-methylthiopentanoic acid + L-Amino acid <=> Homomethionine + 2-Oxo acid (R08622, EC 2.6.1.-). Catalysed by branched-chain amino acid aminotransferase: XC_3380.
  L-Homocysteine <=> L-Methionine. 5-Methyltetrahydropteroyltri-L-glutamate + L-Homocysteine <=> Tetrahydropteroyltri-L-glutamate + L-Methionine (R04405, EC 2.1.1.14). Catalysed by 5-methyltetrahydropteroyltriglutamate--homocysteine methyltransferase: XC_0330.
  L-Homocysteine <=> L-Methionine. S-Methyl-L-methionine + L-Homocysteine <=> 2 L-Methionine (R11063, EC 2.1.1.10). Catalysed by homocysteine S-methyltransferase: XC_2894.
  D-Glycerate <=> 2-Phospho-D-glycerate. D-Glycerate + ATP <=> 2-Phospho-D-glycerate + ADP (R08572, EC 2.7.1.165). Catalysed by glycerate 2-kinase: XC_4315.
  2-Phospho-D-glycerate <=> Phosphoenolpyruvate. 2-Phospho-D-glycerate <=> Phosphoenolpyruvate + H2O (R00658, EC 4.2.1.11). Catalysed by enolase 1/2/3: XC_2531.
  2-Phospho-D-glycerate <=> 3-Phospho-D-glycerate (R01518, EC 5.4.2.11). Catalysed by 2,3-bisphosphoglycerate-dependent phosphoglycerate mutase: XC_1404, XC_3488.
  Ammonia <=> L-Glutamine. L-Glutamine + H2O <=> L-Glutamate + Ammonia (R00256, EC 6.3.5.5). Catalysed by carbamoyl-phosphate synthase large subunit: XC_2346; carbamoyl-phosphate synthase small subunit: XC_2348.
  L-Proline <=> (S)-1-Pyrroline-5-carboxylate. L-Proline + NAD+ <=> (S)-1-Pyrroline-5-carboxylate + NADH + H+ (R01248, EC 1.5.1.2). Catalysed by pyrroline-5-carboxylate reductase: XC_1356.
  L-Proline <=> (S)-1-Pyrroline-5-carboxylate. L-Proline + NADP+ <=> (S)-1-Pyrroline-5-carboxylate + NADPH + H+ (R01251, EC 1.5.1.2). Catalysed by pyrroline-5-carboxylate reductase: XC_1356.
  L-Proline <=> (S)-1-Pyrroline-5-carboxylate. L-Proline + Quinone <=> (S)-1-Pyrroline-5-carboxylate + Hydroquinone (R01253, EC 1.5.5.2). Catalysed by RHH-type transcriptional regulator, proline utilization regulon repressor / proline dehydrogenase / delta 1-pyrroline-5-carboxylate dehydrogenase: XC_3907.
  ATP + Glycerol <=> ADP + sn-Glycerol 3-phosphate (R00847, EC 2.7.1.30). Catalysed by glycerol kinase: XC_0370.
  Links D-Glyceraldehyde and D-Glycerate. D-Glyceraldehyde + NAD+ + H2O <=> D-Glycerate + NADH + H+ (R01752, EC 1.2.1.3). Catalysed by aldehyde dehydrogenase (NAD+): XC_3421.
  Phosphatidate <=> CDP-diacylglycerol. CDP-diacylglycerol + H2O <=> CMP + Phosphatidate (R01797, EC 3.6.1.26). Catalysed by CDP-diacylglycerol pyrophosphatase: XC_2537.
  CDP-diacylglycerol <=> Phosphatidylserine. CDP-diacylglycerol + L-Serine <=> CMP + Phosphatidylserine (R01800, EC 2.7.8.8). Catalysed by CDP-diacylglycerol---serine O-phosphatidyltransferase: XC_1957, XC_3594.
  Phosphatidylserine <=> Phosphatidylethanolamine. Phosphatidylserine <=> Phosphatidylethanolamine + CO2 (R02055, EC 4.1.1.65). Catalysed by phosphatidylserine decarboxylase: XC_1563.
  Phosphatidate <=> CDP-diacylglycerol. CTP + Phosphatidate <=> Diphosphate + CDP-diacylglycerol (R01799, EC 2.7.7.41). Catalysed by phosphatidate cytidylyltransferase: XC_0518, XC_2870.
  Phosphatidate <=> 1-Acyl-sn-glycerol 3-phosphate. Phosphatidate + CoA <=> 1-Acyl-sn-glycerol 3-phosphate + Acyl-CoA (R02241, EC 2.3.1.51). Catalysed by 1-acyl-sn-glycerol-3-phosphate acyltransferase: XC_4099.
  Phosphatidylcholine <=> 1,2-Diacyl-sn-glycerol. Phosphatidylcholine + H2O <=> 1,2-Diacyl-sn-glycerol + Choline phosphate (R01312, EC 3.1.4.3). Catalysed by phospholipase C: XC_1121, XC_3288.
  1,2-Diacyl-sn-glycerol <=> Phosphatidate. ATP + 1,2-Diacyl-sn-glycerol <=> ADP + Phosphatidate (R02240, EC 2.7.1.107). Catalysed by diacylglycerol kinase (ATP): XC_3449.
  Phosphatidylcholine <=> (9Z,12Z,15Z)-Octadecatrienoic acid. Phosphatidylcholine + H2O <=> 1-Acyl-sn-glycero-3-phosphocholine + (9Z,12Z,15Z)-Octadecatrienoic acid (R07859, EC 3.1.1.4). Catalysed by phospholipase A1/A2: XC_2818.
  Phosphatidylcholine <=> (9Z,12Z,15Z)-Octadecatrienoic acid. Phosphatidylcholine + H2O <=> 2-Acyl-sn-glycero-3-phosphocholine + (9Z,12Z,15Z)-Octadecatrienoic acid (R07860, EC 3.1.1.32). Catalysed by phospholipase A1/A2: XC_2818.
  Phosphatidylethanolamine <=> 1,2-Diacyl-sn-glycerol. Phosphatidylethanolamine + H2O <=> 1,2-Diacyl-sn-glycerol + Ethanolamine phosphate (R02052, EC 3.1.4.3). Catalysed by phospholipase C: XC_1121, XC_3288.
  Phosphatidylethanolamine <=> Phosphatidyl-N-methylethanolamine. S-Adenosyl-L-methionine + Phosphatidylethanolamine <=> S-Adenosyl-L-homocysteine + Phosphatidyl-N-methylethanolamine (R02056, EC 2.1.1.17). Catalysed by phosphatidylethanolamine/phosphatidyl-N-methylethanolamine N-methyltransferase: XC_0035.
  Phosphatidyl-N-methylethanolamine <=> Phosphatidyl-N-dimethylethanolamine. S-Adenosyl-L-methionine + Phosphatidyl-N-methylethanolamine <=> S-Adenosyl-L-homocysteine + Phosphatidyl-N-dimethylethanolamine (R03424, EC 2.1.1.71). Catalysed by phosphatidylethanolamine/phosphatidyl-N-methylethanolamine N-methyltransferase: XC_0035.
  Phosphatidyl-N-dimethylethanolamine <=> Phosphatidylcholine. S-Adenosyl-L-methionine + Phosphatidyl-N-dimethylethanolamine <=> S-Adenosyl-L-homocysteine + Phosphatidylcholine (R01320, EC 2.1.1.71). Catalysed by phosphatidylethanolamine/phosphatidyl-N-methylethanolamine N-methyltransferase: XC_0035.
  ADP <=> ATP. ATP + NDP <=> ADP + Nucleoside triphosphate (R00331, EC 2.7.4.6). Catalysed by nucleoside-diphosphate kinase: XC_2203.
